# Phospholipid Biosynthesis CL(14:0/16:0/19:0cycw7/14:0) (SMP0603254)

Organism: Escherichia coli S88
Category: Metabolite Pathway / Metabolic

## Description
Phospholipids are membrane components in E. coli. The major phospholipids of E. coli are phosphatidylethanolamine, phosphatidylglycerol, and cardiolipin. All phospholipids contain sn-glycerol-3-phosphate esterified with fatty acids at the sn-1 and sn-2 positions. The reaction starts from a glycerone phosphate (dihydroxyacetone phosphate) produced in glycolysis. The glycerone phosphate is transformed into an sn-glycerol 3-phosphate (glycerol 3 phosphate) by NADPH-driven glycerol-3-phosphate dehydrogenase. sn-Glycerol 3-phosphate is transformed to a 1-acyl-sn-glycerol 3-phosphate (lysophosphatidic acid). This can be achieved by an sn-glycerol-3-phosphate acyltransferase that interacts either with a long-chain acyl-CoA or with an acyl-[acp]. The 1-acyl-sn-glycerol 3-phosphate is transformed into a 1,2-diacyl-sn-glycerol 3-phosphate (phosphatidic acid) through a 1-acylglycerol-3-phosphate O-acyltransferase. This compound is then converted into a CPD-diacylglycerol through a CTP phosphatidate cytididyltransferase. CPD-diacylglycerol can be transformed either into an L-1-phosphatidylserine or an L-1-phosphatidylglycerol-phosphate through a phosphatidylserine synthase or a phosphatidylglycerophosphate synthase, respectively. The L-1-phosphatidylserine transforms into L-1-phosphatidylethanolamine through a phosphatidylserine decarboxylase. On the other hand, L-1-phosphatidylglycerol-phosphate gets transformed into an L-1-phosphatidyl-glycerol through a phosphatidylglycerophosphatase. These 2 products combine to produce a cardiolipin and an ethanolamine. The L-1 phosphatidyl-glycerol can also interact with cardiolipin synthase resulting in a glycerol and a cardiolipin.

## References
PMID 8041620, PMID 9278503, PMID 16738553, PMID 10074094, PMID 6251087, PMID 6997313, PMID 1557036, PMID 2995358, PMID 2002065, PMID 9205837, PMID 3042771, PMID 7610040, PMID 3003065, PMID 8195097, PMID 9097040, PMID 2846511, PMID 8940025